One subsystem of EcuniculiEC1 (maureencarey/paradigm), a genome-scale metabolic model of an organism or community that the file does not name: 33 reactions and 22 genes.
The model file names no subsystems; reactions are grouped by the subsystem or pathway that their identifiers have in BiGG, VMH, KEGG or MetaCyc, so a group may be only a fragment of its pathway.

1. Erythrose 4-phosphate dehydrogenase, EC 1.2.1.72
   D-Erythrose 4-phosphate + H2O + NAD+ → 4-Phospho-D-erythronate + 2 H+ + NADH  (cytoplasm)
   Genes: AEWD_070760-t26_1-p1

2. Glutamyl-tRNA synthetase, EC 6.1.1.17, 6.1.1.24
   ATP + L-Glutamate + TRNA (Glu) → AMP + L-Glutamyl-tRNA(Glu) + Diphosphate  (cytoplasm)
   Genes: AEWD_021190-t26_1-p1

3. Glutathione oxidoreductase, EC 1.8.1.7
   Oxidized glutathione + H+ + NADPH → 2 Reduced glutathione + NADP+  (cytoplasm)
   Genes: AEWD_051390-t26_1-p1

4. Molybdopterin synthase sulfurylase
   ATP + H+ + MoaD Protein with carboxylate → MoaD Protein with bound AMP + Diphosphate  (cytoplasm)
   Genes: AEWD_021320-t26_1-p1 or AEWD_031220-t26_1-p1

5. MoaD sulfuration (nadh, assumed)
   IscS with bound sulfur + MoaD Protein with bound AMP + NADH → AMP + IscS sulfur acceptor protein + MoaD Protein with thiocarboxylate + NAD+  (cytoplasm)
   Genes: AEWD_111770-t26_1-p1

6. ISC Cysteine desulfuration
   L-Cysteine + IscS sulfur acceptor protein → L-Alanine + IscS with bound sulfur  (cytoplasm)
   Genes: AEWD_111770-t26_1-p1

7. 8-amino-7-oxononanoate synthase, EC 2.3.1.47
   L-Alanine + Pimeloyl-[acyl-carrier protein] → 8-Amino-7-oxononanoate + Acyl carrier protein + CO2  (cytoplasm)
   Genes: AEWD_050710-t26_1-p1

8. 8-amino-7-oxononanoate synthase, EC 2.3.1.47
   L-Alanine + H+ + Pimeloyl-CoA → 8-Amino-7-oxononanoate + CO2 + CoA  (cytoplasm)
   Genes: AEWD_050710-t26_1-p1

9. Alanine transaminase
   L-Alanine + Pyridoxal 5'-phosphate → Pyridoxamine 5'-phosphate + Pyruvate  (cytoplasm)
   Genes: AEWD_010010-t26_1-p1 or AEWD_011280-t26_1-p1

10. 1-deoxy-D-xylulose 5-phosphate synthase, EC 2.2.1.7
   Glyceraldehyde 3-phosphate + H+ + Pyruvate → CO2 + 1-deoxy-D-xylulose 5-phosphate  (cytoplasm)
   Genes: AEWD_041120-t26_1-p1

11. Thiazole phosphate synthesis
   ATP + L-Cysteine + 1-deoxy-D-xylulose 5-phosphate + L-Tyrosine → 4-Hydroxy-benzyl alcohol + 4-Methyl-5-(2-phosphoethyl)-thiazole + L-Alanine + AMP + CO2 + H2O + H+ + Diphosphate  (cytoplasm)
   Genes: AEWD_030850-t26_1-p1 or AEWD_111770-t26_1-p1

12. Thiazole phosphate synthesis
   ATP + Dehydroglycine + 1-deoxy-D-xylulose 5-phosphate + H+ + IscS with bound sulfur + NADPH → 4-Methyl-5-(2-phosphoethyl)-thiazole + AMP + CO2 + 2 H2O + IscS sulfur acceptor protein + NADP+ + Diphosphate  (cytoplasm)
   Genes: AEWD_111770-t26_1-p1

13. ISC [2Fe-2S] Synthesis
   FADH2 + 2 Fe2+ + 2 IscS with bound sulfur + IscU scaffold protein → FAD + 6 H+ + 2 IscS sulfur acceptor protein + IscU with bound [2Fe-2S] cluster  (cytoplasm)
   Genes: (AEWD_010330-t26_1-p1 and AEWD_111770-t26_1-p1) or AEWD_010330-t26_1-p1 or AEWD_111770-t26_1-p1

14. ISC [2Fe-2S] Synthesis II
   FADH2 + 2 Fe2+ + 2 IscS with bound sulfur + IscU with bound [2Fe-2S] cluster → FAD + 6 H+ + 2 IscS sulfur acceptor protein + IscU with two bound [2Fe-2S] clusters  (cytoplasm)
   Genes: (AEWD_010330-t26_1-p1 and AEWD_111770-t26_1-p1) or AEWD_010330-t26_1-p1 or AEWD_111770-t26_1-p1

15. ISC [4Fe-4S] Reduction
   FADH2 + 2 H+ + IscU with two bound [2Fe-2S] clusters → FAD + IscU with bound [4Fe-4S] cluster  (cytoplasm)
   Genes: AEWD_010330-t26_1-p1

16. ISC [4Fe-4S] Transfer
   4 H+ + IscU with bound [4Fe-4S] cluster → [4Fe-4S] iron-sulfur cluster + IscU scaffold protein  (cytoplasm)
   Genes: AEWD_010330-t26_1-p1

17. ISC [2Fe-2S] regeneration
   [2Fe-1S] desulfurated iron-sulfur cluster + IscS with bound sulfur + IscU scaffold protein → 4 H+ + IscS sulfur acceptor protein + IscU with bound [2Fe-2S] cluster  (cytoplasm)
   Genes: (AEWD_010330-t26_1-p1 and AEWD_111770-t26_1-p1) or AEWD_010330-t26_1-p1 or AEWD_111770-t26_1-p1

18. ISC [2Fe-2S] Transfer
   4 H+ + IscU with bound [2Fe-2S] cluster → [2Fe-2S] iron-sulfur cluster + IscU scaffold protein  (cytoplasm)
   Genes: AEWD_010330-t26_1-p1

19. NAD kinase, EC 2.7.1.23
   ATP + NAD+ → ADP + H+ + NADP+  (cytoplasm)
   Genes: AEWD_071030-t26_1-p1

20. Pantothenate synthase, EC 6.3.2.1
   Beta-Alanine + ATP + (R)-Pantoate → AMP + H+ + (R)-Pantothenate + Diphosphate  (cytoplasm)
   Genes: AEWD_031200-t26_1-p1

21. Flavin reductase, EC 1.5.1.41, 1.5.1.30
   H+ + NADPH + Riboflavin → NADP+ + Reduced riboflavin  (cytoplasm)
   Genes: AEWD_050170-t26_1-p1

22. FMN reductase, EC 1.5.1.-, 1.5.1.39, 1.5.1.38
   FMN + H+ + NADPH → Reduced FMN + NADP+  (cytoplasm)
   Genes: AEWD_050170-t26_1-p1

23. Isopentenyl-diphosphate D-isomerase, EC 5.3.3.2
   Isopentenyl diphosphate → Dimethylallyl diphosphate  (cytoplasm)
   Genes: AEWD_020180-t26_1-p1

24. Dimethylallyltranstransferase, EC 2.5.1.1
   Dimethylallyl diphosphate + Isopentenyl diphosphate → Geranyl diphosphate + Diphosphate  (cytoplasm)
   Genes: AEWD_111810-t26_1-p1

25. Geranyltranstransferase, EC 2.5.1.10
   Geranyl diphosphate + Isopentenyl diphosphate → Farnesyl diphosphate + Diphosphate  (cytoplasm)
   Genes: AEWD_091950-t26_1-p1 or AEWD_111810-t26_1-p1

26. Undecaprenyl diphosphate synthase, EC 2.5.1.31
   Farnesyl diphosphate + 8 Isopentenyl diphosphate → 8 Diphosphate + Undecaprenyl diphosphate  (cytoplasm)
   Genes: AEWD_091950-t26_1-p1

27. D-alanine transaminase
   D-Alanine + Pyridoxal 5'-phosphate → Pyridoxamine 5'-phosphate + Pyruvate  (cytoplasm)
   Genes: AEWD_010010-t26_1-p1 or AEWD_011280-t26_1-p1

28. FAD reductase, EC 1.5.1.45, 1.5.1.30
   FAD + H+ + NADPH → FADH2 + NADP+  (cytoplasm)
   Genes: AEWD_050170-t26_1-p1

29. Gamma-glutamylcysteine synthetase, EC 6.3.2.2
   ATP + L-Cysteine + L-Glutamate → ADP + Gamma-L-Glutamyl-L-cysteine + H+ + Phosphate  (cytoplasm)
   Genes: AEWD_051240-t26_1-p1

30. S-adenosylmethione:2-demthylmenaquinole methyltransferase (menaquinone 8), EC 2.1.1.163
   2-Demethylmenaquinol 8 + S-Adenosyl-L-methionine → S-Adenosyl-L-homocysteine + H+ + Menaquinol 8  (cytoplasm)
   Genes: AEWD_091540-t26_1-p1

31. Dihydroneopterin triphosphate pyrophosphatase, EC 3.6.1.67
   2-Amino-4-hydroxy-6-(erythro-1,2,3-trihydroxypropyl)dihydropteridine triphosphate + H2O → Dihydroneopterin monophosphate + H+ + Diphosphate  (cytoplasm)
   Genes: AEWD_071110-t26_1-p1

32. Dihydroneopterin monophosphate dephosphorylase, EC 3.6.1.-
   Dihydroneopterin monophosphate + H2O → Dihydroneopterin + Phosphate  (cytoplasm)
   Genes: AEWD_071110-t26_1-p1

33. NAD diphosphatase, EC 3.6.1.9, 3.6.1.22
   H2O + NAD+ → AMP + 2 H+ + NMN  (cytoplasm)
   Genes: AEWD_051540-t26_1-p1

Subsystem: Cofactor and Prosthetic Group Biosynthesis